Cardiolipin Biosynthesis CL(13:0/14:0/18:0/i-20:0) (SMP0303599)

Organism: Mus musculus
Category: Metabolite Pathway / Metabolic

Summary:
Cardiolipin (CL) is an important component of the inner mitochondrial membrane where it constitutes about 20% of the total lipid composition. It is essential for the optimal function of numerous enzymes that are involved in mitochondrial energy metabolism (Wikipedia). Cardiolipin biosynthesis occurs mainly in the mitochondria, but there also exists an alternative synthesis route for CDP-diacylglycerol that takes place in the endoplasmic reticulum. This second route may supplement this pathway. All membrane-localized enzymes are coloured dark green in the image. First, dihydroxyacetone phosphate (or glycerone phosphate) from glycolysis is used by the cytosolic enzyme glycerol-3-phosphate dehydrogenase [NAD(+)] to synthesize sn-glycerol 3-phosphate. Second, the mitochondrial outer membrane enzyme glycerol-3-phosphate acyltransferase esterifies an acyl-group to the sn-1 position of sn-glycerol 3-phosphate to form 1-acyl-sn-glycerol 3-phosphate (lysophosphatidic acid or LPA). Third, the enzyme 1-acyl-sn-glycerol-3-phosphate acyltransferase converts LPA into phosphatidic acid (PA or 1,2-diacyl-sn-glycerol 3-phosphate) by esterifying an acyl-group to the sn-2 position of the glycerol backbone. PA is then transferred to the inner mitochondrial membrane to continue cardiolipin synthesis. Fourth, magnesium-dependent phosphatidate cytidylyltransferase catalyzes the conversion of PA into CDP-diacylglycerol. Fifth, CDP-diacylglycerol--glycerol-3-phosphate 3-phosphatidyltransferase synthesizes phosphatidylglycerophosphate (PGP). Sixth, phosphatidylglycerophosphatase and protein-tyrosine phosphatase dephosphorylates PGP to form phosphatidylglycerol (PG). Last, cardiolipin synthase catalyzes the synthesis of cardiolipin by transferring a phosphatidyl group from a second CDP-diacylglycerol to PG. It requires a divalent metal cation cofactor.

References:
PMID 3027100, PMID 3755721, PMID 3015943, PMID 1721057, PMID 16682971, PMID 16141072